Cardiolipin Biosynthesis CL(8:0/a-13:0/i-22:0/i-22:0) (SMP0348250)

Organism: Homo sapiens
Category: Metabolite Pathway / Metabolic

Reactions among these elements:
1. Dihydroxyacetone phosphate + NADH => Glycerol 3-phosphate + NAD; enzyme: Glycerol-3-phosphate dehydrogenase [NAD(+)], cytoplasmic (GPD1)
2. Octanoyl-CoA + Glycerol 3-phosphate => Coenzyme A + LysoPA(8:0/0:0); enzyme: Glycerol-3-phosphate acyltransferase (GPAM)
3. LysoPA(8:0/0:0) + Anteisotridecanoyl-CoA => Coenzyme A + PA(8:0/a-13:0); enzyme: 1-Acyl-sn-glycerol-3-phosphate acyltransferase epsilon

Proteins:
Glycerol-3-phosphate dehydrogenase [NAD(+)], cytoplasmic (GPD1, P21695); 1-Acyl-sn-glycerol-3-phosphate acyltransferase epsilon (AGPAT5, Q9NUQ2); Phosphatidate cytidylyltransferase 2 (CDS2, O95674); CDP-diacylglycerol--glycerol-3-phosphate 3-phosphatidyltransferase, mitochondrial (PGS1, Q32NB8); Phosphatidylglycerophosphatase and protein-tyrosine phosphatase 1 (PTPMT1, Q8WUK0); Cardiolipin synthase (CRLS1, Q9UJA2); Glycerol-3-phosphate acyltransferase

Genes in the diagram:
GPAM

Metabolites:
Anteisotridecanoyl-CoA; CDP-DG(i-22:0/i-22:0); Coenzyme A; Cytidine monophosphate; Cytidine triphosphate; Dihydroxyacetone phosphate; Glycerol 3-phosphate; Hydrogen Ion; LysoPA(8:0/0:0); NAD; NADH; Octanoyl-CoA; PA(8:0/a-13:0); PG(16:0/16:0); Phosphate; Pyrophosphate; Water

Summary:
Cardiolipin (CL) is an important component of the inner mitochondrial membrane where it constitutes about 20% of the total lipid composition. It is essential for the optimal function of numerous enzymes that are involved in mitochondrial energy metabolism (Wikipedia). Cardiolipin biosynthesis occurs mainly in the mitochondria, but there also exists an alternative synthesis route for CDP-diacylglycerol that takes place in the endoplasmic reticulum. This second route may supplement this pathway. All membrane-localized enzymes are coloured dark green in the image. First, dihydroxyacetone phosphate (or glycerone phosphate) from glycolysis is used by the cytosolic enzyme glycerol-3-phosphate dehydrogenase [NAD(+)] to synthesize sn-glycerol 3-phosphate. Second, the mitochondrial outer membrane enzyme glycerol-3-phosphate acyltransferase esterifies an acyl-group to the sn-1 position of sn-glycerol 3-phosphate to form 1-acyl-sn-glycerol 3-phosphate (lysophosphatidic acid or LPA). Third, the enzyme 1-acyl-sn-glycerol-3-phosphate acyltransferase converts LPA into phosphatidic acid (PA or 1,2-diacyl-sn-glycerol 3-phosphate) by esterifying an acyl-group to the sn-2 position of the glycerol backbone. PA is then transferred to the inner mitochondrial membrane to continue cardiolipin synthesis. Fourth, magnesium-dependent phosphatidate cytidylyltransferase catalyzes the conversion of PA into CDP-diacylglycerol. Fifth, CDP-diacylglycerol--glycerol-3-phosphate 3-phosphatidyltransferase synthesizes phosphatidylglycerophosphate (PGP). Sixth, phosphatidylglycerophosphatase and protein-tyrosine phosphatase dephosphorylates PGP to form phosphatidylglycerol (PG). Last, cardiolipin synthase catalyzes the synthesis of cardiolipin by transferring a phosphatidyl group from a second CDP-diacylglycerol to PG. It requires a divalent metal cation cofactor.

References:
PMID 16678169, PMID 21173190, PMID 22409430, PMID 16460752, PMID 24549054, PMID 7772607, PMID 14702039, PMID 17974005